4-deoxy-L-threo-hex-4-enopyranuronate degradation in an organism or community that the file does not name
Subsystem of Coproplasma_stercoravium_corn_gapFilled_adapted (ParkinsonLab/Chicken_microbiome), a genome-scale metabolic model of an organism or community that the file does not name. It holds 8 reactions and 9 genes.

1. ATP:2-dehydro-3-deoxy-D-gluconate 6-phosphotransferase, EC 2.7.1.178, 2.7.1.45
   ATP + 2-keto-3-deoxygluconate => H+ + ADP + 2-Keto-3-deoxy-6-phosphogluconate  (cytosol)
   Genes: k141_1137_329_1312 or k141_404_3375_2353

2. 2-dehydro-3-deoxy-D-gluconate-6-phosphate D-glyceraldehyde-3-phosphate-lyase, EC 4.1.2.55, 4.1.2.14
   2-Keto-3-deoxy-6-phosphogluconate <=> Pyruvate + Glyceraldehyde3-phosphate  (cytosol)
   Genes: k141_338_1669_2274

3. 2-dehydro-3-deoxy-D-galactonate-6-phosphate D-glyceraldehyde-3-phosphate-lyase (pyruvate-forming), EC 4.1.2.55, 4.1.2.14
   2-Dehydro-3-deoxy-D-galactonate 6-phosphate <=> Pyruvate + Glyceraldehyde3-phosphate  (cytosol)
   Genes: k141_338_1669_2274

4. D-4-Hydroxy-2-oxoglutarate glyoxylate-lyase, EC 4.1.1.112, 4.1.1.3, 7.2.4.2
   (2R)-2-hydroxy-4-oxopentanedioate <=> Pyruvate + Glyoxalate  (cytosol)
   Genes: ((k141_1214_125_1288 or k141_1351_4027_2858) and k141_1649_1382_225 and k141_785_762_1493) or k141_338_1669_2274

5. 2-Dehydro-3-deoxy-D-gluconate:NAD+ 5-oxidoreductase, EC 1.1.1.127
   NAD + 2-keto-3-deoxygluconate <=> H+ + NADH + 2,5-Diketo-3-deoxy-D-gluconate  (cytosol)
   Genes: k141_338_296_1045

6. 5-Dehydro-4-deoxy-D-glucuronate ketol-isomerase, EC 5.3.1.17
   5-Dehydro-4-deoxy-D-glucuronate <=> 2,5-Diketo-3-deoxy-D-gluconate  (cytosol)
   Genes: k141_404_1068_208

7. 4-deoxy-L-threo-5-hexulose uronate isomerase, EC 5.3.1.17
   5-keto-4-deoxyuronate <=> 2,5-diketo-3-deoxygluconate  (cytosol)
   Genes: k141_404_1068_208

8. ATP:2-dehydro-3-deoxy-D-gluconate 6-phosphotransferase, EC 2.7.1.178, 2.7.1.45
   ATP + 2-keto-3-deoxygluconate => H+ + ADP + 2-Dehydro-3-deoxy-D-galactonate 6-phosphate  (cytosol)
   Genes: k141_1137_329_1312 or k141_404_3375_2353